D-Glutamine and D-glutamate metabolism in Lactiplantibacillus plantarum
Subsystem of Lactobacillus plantarum strain 1 (Tjmoutinho/Lactobacillus), a genome-scale metabolic model of Lactiplantibacillus plantarum. It holds 3 reactions and 3 genes.
The model file names no subsystems; reactions are grouped by the subsystem or pathway that their identifiers have in BiGG, VMH, KEGG or MetaCyc, so a group may be only a fragment of its pathway.

reaction | equation | compartment | EC | gene rule | PMID
glutamate racemase | L-Glutamate <=> D-Glutamate | cytosol | 5.1.1.3 | 1590_._240_._peg_._1426 or 1590_._240_._peg_._2509 | -
UDP-N-acetylmuramoyl-L-alanine:D-glutamate ligase(ADP-forming) | ATP + D-Glutamate + UDP-N-acetylmuramoyl-L-alanine => ADP + Phosphate + H+ + UDP-N-acetylmuramoyl-L-alanyl-D-glutamate | cytosol | 6.3.2.9 | 1590_._240_._peg_._2499 | -
UDP-N-acetylmuramate:L-alanine ligase (ADP-forming) | ATP + L-Alanine + UDP-MurNAc => ADP + Phosphate + H+ + UDP-N-acetylmuramoyl-L-alanine | cytosol | 6.3.2.8 | - | -

Genes: 1590_._240_._peg_._2499, 1590_._240_._peg_._1426, 1590_._240_._peg_._2509